Phosphate and sulfur in an organism or community that the file does not name
Subsystem of SRR9275484.asm1 (Gibbons-Lab/2021_microbiome_course_data), a genome-scale metabolic model of an organism or community that the file does not name. It holds 3 reactions.
The model file names no subsystems; reactions are grouped by the subsystem or pathway that their identifiers have in BiGG, VMH, KEGG or MetaCyc, so a group may be only a fragment of its pathway.

- Flavin mononucleotide reduced C17H21N4O9P + Hexanesulfonate + O2 → FMN C17H19N4O9P + H2O + H+ + Hexanal + Sulfite in the cytosol. FMN dependent monooxygenase  hexanesulfonate, no gene assigned. MetaNetX MNXR99490.
- Flavin mononucleotide reduced C17H21N4O9P + O2 + Taurine → Aminoacetaldehyde C2H5NO + FMN C17H19N4O9P + H2O + H+ + Sulfite in the cytosol. FMN dependent monooxygenase  taurine, no gene assigned. MetaNetX MNXR99492.
- Flavin mononucleotide reduced C17H21N4O9P + Methanesulfonate + O2 → Formaldehyde + FMN C17H19N4O9P + H2O + H+ + Sulfite in the cytosol. FmnRD dependent monooxygenase  methanesulfonate, no gene assigned. MetaNetX MNXR99497.